3,4,6-trichlorocatechol degradation in an organism or community that the file does not name
Subsystem of BL7 (wtscott31/megasphaera-mjr8396c-gem), a genome-scale metabolic model of an organism or community that the file does not name. It holds 3 reactions and 2 genes.

1. 3-oxoadipate:NAD+ oxidoreductase (rxn02141_c0), EC 1.3.1.32
   H+ + NADH + Maleylacetate -> NAD + 3-Oxoadipate  (cytosol)
   Genes: APHX01000023_1_130 or APHX01000023_1_75
   KEGG R02988; MetaNetX MNXR107871

2. 3-oxoadipate:NADP+ oxidoreductase (rxn02142_c0), EC 1.3.1.32
   H+ + NADPH + Maleylacetate -> NADP + 3-Oxoadipate  (cytosol)
   Genes: APHX01000023_1_130 or APHX01000023_1_75
   KEGG R02989; MetaNetX MNXR107872

3. maleylacetate reductase (rxn16086_c0), EC 1.3.1.32
   H+ + NADH + 5-Methylmaleylacetate -> NAD + 2-Methyl-3-oxoadipate  (cytosol)
   Genes: APHX01000023_1_130 or APHX01000023_1_75

Genes: APHX01000023_1_130, APHX01000023_1_75